Nicotinate and nicotinamide metabolism in Buchnera aphidicola subsp. Baizongia pistaciae (strain Bp)
Subsystem of Path2Models BMID000000141177, a genome-scale metabolic model of Buchnera aphidicola subsp. Baizongia pistaciae (strain Bp). It holds 8 reactions and 5 genes.
The model assigns no subsystems; reactions are grouped by the KEGG pathway of their KEGG reaction, so a group may be only a fragment of its pathway. Arrows are two-way because the pipeline did not curate directions.

reaction | equation | compartment | EC | gene rule | PMID
Nicotinate D-ribonucleoside:orthophosphate ribosyltransferase | H(+) + nicotinate + alpha-D-ribose 1-phosphate(2-) ⇌ beta-D-ribosylnicotinate + phosphate | intracellular | 2.4.2.1 | bbp483 | -
N-Ribosylnicotinamide:orthophosphate ribosyltransferase | H(+) + nicotinamide + alpha-D-ribose 1-phosphate(2-) ⇌ beta-nicotinamide D-riboside + phosphate | intracellular | 2.4.2.1 | bbp483 | -
Nicotinate D-ribonucleotide:diphosphate phosphoribosyltransferase | H(+) + nicotinate + 5-phosphoribosyl diphosphate ⇌ diphosphate(3-) + nicotinate beta-D-ribonucleotide | intracellular | 2.4.2.11 | MetaCyc_BU361_MONOMER | -
ATP:nicotinamide-nucleotide adenylyltransferase | H(+) + nicotinate beta-D-ribonucleotide + ATP ⇌ diphosphate(3-) + deamido-NAD(2-) | intracellular | 2.7.7.1, 2.7.7.18 | MetaCyc_BU446_MONOMER | -
deamido-NAD+:ammonia ligase (AMP-forming) | H(+) + diphosphate(3-) + AMP + NAD(+) ⇌ NH4(+) + ATP + deamido-NAD(2-) | intracellular | 6.3.1.5, 6.3.5.1 | - | -
Deamido-NAD+:L-glutamine amido-ligase (AMP-forming) | H2O + ATP + deamido-NAD(2-) + L-glutamine zwitterion ⇌ H(+) + diphosphate(3-) + AMP + NAD(+) + L-glutamate | intracellular | 6.3.1.5, 6.3.5.1 | MetaCyc_BU174_MONOMER | -
ATP:NAD+ 2'-phosphotransferase | H(+) + NADP(+) + ADP ⇌ ATP + NAD(+) | intracellular | 2.7.1.23 | bbp174 | -
NADPH:NAD+ oxidoreductase | NADPH + NAD(+) ⇌ NADH(2-) + NADP(+) | intracellular | 1.6.1.1, 1.6.1.2 | bbp174 | -

Genes: bbp483, bbp174, MetaCyc_BU361_MONOMER, MetaCyc_BU446_MONOMER, MetaCyc_BU174_MONOMER